AGORA2 Staphylococcus aureus M0513: Lysine metabolism
Organism: Staphylococcus aureus M0513
7 reactions and 7 genes.

- L-Aspartate 4-semialdehyde + Pyruvate <=> 4-hydroxy-tetrahydrodipicolinate + Water + proton in the cytosol. 4-hydroxy-tetrahydrodipicolinate synthase, encoded by 1158534.3.328.peg.
- 4-hydroxy-tetrahydrodipicolinate + proton + Nicotinamide adenine dinucleotide - reduced <=> Water + Nicotinamide adenine dinucleotide + 2,3,4,5-Tetrahydrodipicolinate in the cytosol. 4-hydroxy-tetrahydrodipicolinate reductase, encoded by 1158534.3.327.peg.
- L-glutamate + Water + proton + 2,3,4,5-Tetrahydrodipicolinate => LL-2,6-Diaminoheptanedioate + 2-Oxoglutarate in the cytosol. L,L-diaminopimelate aminotransferase (irreversible), encoded by 1158534.3.326.peg.
- LL-2,6-Diaminoheptanedioate <=> meso-2,6-Diaminoheptanedioate in the cytosol. diaminopimelate epimerase (EC 5.1.1.7), encoded by UIG_RS05795. MetaNetX MNXR1432.
- meso-2,6-Diaminoheptanedioate + proton => Carbon dioxide + L-lysine in the cytosol. diaminopimelate decarboxylase (EC 4.1.1.20), encoded by 1158534.3.2735_21.peg. MetaNetX MNXR1430.
- 2-Oxoglutarate + N6-Acetyl-LL-2,6-diaminoheptanedioate <=> N Acetyl L 2 amino 6 oxopimelate + L-glutamate in the cytosol. Acetyl-L,L-diaminopimelate aminotransferase (EC 2.6.1.-), encoded by 1158534.3.325.peg. MetaNetX MNXR36038.
- Water + N6-Acetyl-LL-2,6-diaminoheptanedioate => LL-2,6-Diaminoheptanedioate + Acetate in the cytosol. N-acetyl-L,L-diaminopimelate deacetylase irreversible, encoded by 1158534.3.324_18.peg.

Genes: 1158534.3.326.peg, 1158534.3.327.peg, 1158534.3.328.peg, 1158534.3.325.peg, 1158534.3.324_18.peg, 1158534.3.2735_21.peg, UIG_RS05795